Organism: Homo sapiens

Associated metabolites
TG(22:1(13Z)/16:1(9Z)/18:3(6Z,9Z,12Z)) (PMID 2833496, 22578199); TG(22:1(13Z)/16:1(9Z)/20:2n6) (PMID 2833496, 22578199); TG(22:1(13Z)/16:1(9Z)/20:3n6) (PMID 2833496, 22578199); TG(22:1(13Z)/16:1(9Z)/20:4(5Z,8Z,11Z,14Z)) (PMID 2833496, 22578199); TG(22:1(13Z)/16:1(9Z)/22:2(13Z,16Z)) (PMID 2833496, 22578199); TG(22:1(13Z)/16:1(9Z)/22:4(7Z,10Z,13Z,16Z)) (PMID 2833496, 22578199); TG(22:1(13Z)/16:1(9Z)/22:5(4Z,7Z,10Z,13Z,16Z)) (PMID 2833496, 22578199); TG(22:1(13Z)/16:1(9Z)/18:3(9Z,12Z,15Z)) (PMID 2833496, 22578199); TG(22:1(13Z)/16:1(9Z)/18:4(6Z,9Z,12Z,15Z)) (PMID 2833496, 22578199); TG(22:1(13Z)/16:1(9Z)/20:4(8Z,11Z,14Z,17Z)) (PMID 2833496, 22578199); TG(22:1(13Z)/16:1(9Z)/20:5(5Z,8Z,11Z,14Z,17Z)) (PMID 2833496, 22578199); TG(22:1(13Z)/16:1(9Z)/22:5(7Z,10Z,13Z,16Z,19Z)) (PMID 2833496, 22578199); TG(22:1(13Z)/16:1(9Z)/22:6(4Z,7Z,10Z,13Z,16Z,19Z)) (PMID 2833496, 22578199); TG(22:1(13Z)/16:1(9Z)/O-18:0) (PMID 2833496, 22578199); TG(22:1(13Z)/18:1(11Z)/22:1(13Z)) (PMID 2833496, 22578199); TG(22:1(13Z)/18:1(11Z)/24:1(15Z)) (PMID 2833496, 22578199); TG(22:1(13Z)/18:1(11Z)/18:2(9Z,12Z)) (PMID 2833496, 22578199); TG(22:1(13Z)/18:1(11Z)/18:3(6Z,9Z,12Z)) (PMID 2833496, 22578199); TG(22:1(13Z)/18:1(11Z)/20:2n6) (PMID 2833496, 22578199); TG(22:1(13Z)/18:1(11Z)/20:3n6) (PMID 2833496, 22578199); TG(22:1(13Z)/18:1(11Z)/20:4(5Z,8Z,11Z,14Z)) (PMID 2833496, 22578199); TG(22:1(13Z)/18:1(11Z)/22:2(13Z,16Z)) (PMID 2833496, 22578199); TG(22:1(13Z)/18:1(11Z)/22:4(7Z,10Z,13Z,16Z)) (PMID 2833496, 22578199); TG(22:1(13Z)/18:1(11Z)/22:5(4Z,7Z,10Z,13Z,16Z)) (PMID 2833496, 22578199); TG(22:1(13Z)/18:1(11Z)/18:3(9Z,12Z,15Z)) (PMID 2833496, 22578199); TG(22:1(13Z)/18:1(11Z)/18:4(6Z,9Z,12Z,15Z)) (PMID 2833496, 22578199); TG(22:1(13Z)/18:1(11Z)/20:4(8Z,11Z,14Z,17Z)) (PMID 2833496, 22578199); TG(22:1(13Z)/18:1(11Z)/20:5(5Z,8Z,11Z,14Z,17Z)) (PMID 2833496, 22578199); TG(22:1(13Z)/18:1(11Z)/22:5(7Z,10Z,13Z,16Z,19Z)) (PMID 2833496, 22578199); TG(22:1(13Z)/18:1(11Z)/22:6(4Z,7Z,10Z,13Z,16Z,19Z)) (PMID 2833496, 22578199); TG(22:1(13Z)/18:1(11Z)/O-18:0) (PMID 2833496, 22578199); TG(22:1(13Z)/18:1(9Z)/22:1(13Z)) (PMID 2833496, 22578199); TG(22:1(13Z)/18:1(9Z)/24:1(15Z)) (PMID 2833496, 22578199); TG(22:1(13Z)/18:1(9Z)/18:2(9Z,12Z)) (PMID 2833496, 22578199); TG(22:1(13Z)/18:1(9Z)/18:3(6Z,9Z,12Z)) (PMID 2833496, 22578199); TG(22:1(13Z)/18:1(9Z)/20:2n6) (PMID 2833496, 22578199); TG(22:1(13Z)/18:1(9Z)/20:3n6) (PMID 2833496, 22578199); TG(22:1(13Z)/18:1(9Z)/20:4(5Z,8Z,11Z,14Z)) (PMID 2833496, 22578199); TG(22:1(13Z)/18:1(9Z)/22:2(13Z,16Z)) (PMID 2833496, 22578199); TG(22:1(13Z)/18:1(9Z)/22:4(7Z,10Z,13Z,16Z)) (PMID 2833496, 22578199); TG(22:1(13Z)/18:1(9Z)/22:5(4Z,7Z,10Z,13Z,16Z)) (PMID 2833496, 22578199); TG(22:1(13Z)/18:1(9Z)/18:3(9Z,12Z,15Z)) (PMID 2833496, 22578199); TG(22:1(13Z)/18:1(9Z)/18:4(6Z,9Z,12Z,15Z)) (PMID 2833496, 22578199); TG(22:1(13Z)/18:1(9Z)/20:4(8Z,11Z,14Z,17Z)) (PMID 2833496, 22578199); TG(22:1(13Z)/18:1(9Z)/20:5(5Z,8Z,11Z,14Z,17Z)) (PMID 2833496, 22578199); TG(22:1(13Z)/18:1(9Z)/22:5(7Z,10Z,13Z,16Z,19Z)) (PMID 2833496, 22578199); TG(22:1(13Z)/18:1(9Z)/22:6(4Z,7Z,10Z,13Z,16Z,19Z)) (PMID 2833496, 22578199); TG(22:1(13Z)/18:1(9Z)/O-18:0) (PMID 2833496, 22578199); TG(22:1(13Z)/20:1(11Z)/22:1(13Z)) (PMID 2833496, 22578199); TG(22:1(13Z)/20:1(11Z)/24:1(15Z)) (PMID 2833496, 22578199); TG(22:1(13Z)/20:1(11Z)/18:2(9Z,12Z)) (PMID 2833496, 22578199); TG(22:1(13Z)/20:1(11Z)/18:3(6Z,9Z,12Z)) (PMID 2833496, 22578199); TG(22:1(13Z)/20:1(11Z)/20:2n6) (PMID 2833496, 22578199); TG(22:1(13Z)/20:1(11Z)/20:3n6) (PMID 2833496, 22578199); TG(22:1(13Z)/20:1(11Z)/20:4(5Z,8Z,11Z,14Z)) (PMID 2833496, 22578199); TG(22:1(13Z)/20:1(11Z)/22:2(13Z,16Z)) (PMID 2833496, 22578199); TG(22:1(13Z)/20:1(11Z)/22:4(7Z,10Z,13Z,16Z)) (PMID 2833496, 22578199); TG(22:1(13Z)/20:1(11Z)/22:5(4Z,7Z,10Z,13Z,16Z)) (PMID 2833496, 22578199); TG(22:1(13Z)/20:1(11Z)/18:3(9Z,12Z,15Z)) (PMID 2833496, 22578199); TG(22:1(13Z)/20:1(11Z)/18:4(6Z,9Z,12Z,15Z)) (PMID 2833496, 22578199); TG(22:1(13Z)/20:1(11Z)/20:4(8Z,11Z,14Z,17Z)) (PMID 2833496, 22578199); TG(22:1(13Z)/20:1(11Z)/20:5(5Z,8Z,11Z,14Z,17Z)) (PMID 2833496, 22578199); TG(22:1(13Z)/20:1(11Z)/22:5(7Z,10Z,13Z,16Z,19Z)) (PMID 2833496, 22578199); TG(22:1(13Z)/20:1(11Z)/22:6(4Z,7Z,10Z,13Z,16Z,19Z)) (PMID 2833496, 22578199); TG(22:1(13Z)/20:1(11Z)/O-18:0) (PMID 2833496, 22578199); TG(22:1(13Z)/20:3(5Z,8Z,11Z)/22:1(13Z)) (PMID 2833496, 22578199); TG(22:1(13Z)/20:3(5Z,8Z,11Z)/24:1(15Z)) (PMID 2833496, 22578199); TG(22:1(13Z)/20:3(5Z,8Z,11Z)/18:2(9Z,12Z)) (PMID 2833496, 22578199); TG(22:1(13Z)/20:3(5Z,8Z,11Z)/18:3(6Z,9Z,12Z)) (PMID 2833496, 22578199); TG(22:1(13Z)/20:3(5Z,8Z,11Z)/20:2n6) (PMID 2833496, 22578199); TG(22:1(13Z)/20:3(5Z,8Z,11Z)/20:3n6) (PMID 2833496, 22578199); TG(22:1(13Z)/20:3(5Z,8Z,11Z)/20:4(5Z,8Z,11Z,14Z)) (PMID 2833496, 22578199); TG(22:1(13Z)/20:3(5Z,8Z,11Z)/22:2(13Z,16Z)) (PMID 2833496, 22578199); TG(22:1(13Z)/20:3(5Z,8Z,11Z)/22:4(7Z,10Z,13Z,16Z)) (PMID 2833496, 22578199); TG(22:1(13Z)/20:3(5Z,8Z,11Z)/22:5(4Z,7Z,10Z,13Z,16Z)) (PMID 2833496, 22578199); TG(22:1(13Z)/20:3(5Z,8Z,11Z)/18:3(9Z,12Z,15Z)) (PMID 2833496, 22578199); TG(22:1(13Z)/20:3(5Z,8Z,11Z)/18:4(6Z,9Z,12Z,15Z)) (PMID 2833496, 22578199); TG(22:1(13Z)/20:3(5Z,8Z,11Z)/20:4(8Z,11Z,14Z,17Z)) (PMID 2833496, 22578199); TG(22:1(13Z)/20:3(5Z,8Z,11Z)/20:5(5Z,8Z,11Z,14Z,17Z)) (PMID 2833496, 22578199); TG(22:1(13Z)/20:3(5Z,8Z,11Z)/22:5(7Z,10Z,13Z,16Z,19Z)) (PMID 2833496, 22578199); TG(22:1(13Z)/20:3(5Z,8Z,11Z)/22:6(4Z,7Z,10Z,13Z,16Z,19Z)) (PMID 2833496, 22578199); TG(22:1(13Z)/20:3(5Z,8Z,11Z)/O-18:0) (PMID 2833496, 22578199); Trierucin (PMID 2833496, 22578199); TG(22:1(13Z)/22:1(13Z)/24:1(15Z)) (PMID 2833496, 22578199); TG(22:1(13Z)/22:1(13Z)/18:2(9Z,12Z)) (PMID 2833496, 22578199); TG(22:1(13Z)/22:1(13Z)/18:3(6Z,9Z,12Z)) (PMID 2833496, 22578199); TG(22:1(13Z)/22:1(13Z)/20:2n6) (PMID 2833496, 22578199); TG(22:1(13Z)/22:1(13Z)/20:3n6) (PMID 2833496, 22578199); TG(22:1(13Z)/22:1(13Z)/20:4(5Z,8Z,11Z,14Z)) (PMID 2833496, 22578199); TG(22:1(13Z)/22:1(13Z)/22:2(13Z,16Z)) (PMID 2833496, 22578199); TG(22:1(13Z)/22:1(13Z)/22:4(7Z,10Z,13Z,16Z)) (PMID 2833496, 22578199); TG(22:1(13Z)/22:1(13Z)/22:5(4Z,7Z,10Z,13Z,16Z)) (PMID 2833496, 22578199); TG(22:1(13Z)/22:1(13Z)/18:3(9Z,12Z,15Z)) (PMID 2833496, 22578199); TG(22:1(13Z)/22:1(13Z)/18:4(6Z,9Z,12Z,15Z)) (PMID 2833496, 22578199); TG(22:1(13Z)/22:1(13Z)/20:4(8Z,11Z,14Z,17Z)) (PMID 2833496, 22578199); TG(22:1(13Z)/22:1(13Z)/20:5(5Z,8Z,11Z,14Z,17Z)) (PMID 2833496, 22578199); TG(22:1(13Z)/22:1(13Z)/22:5(7Z,10Z,13Z,16Z,19Z)) (PMID 2833496, 22578199); TG(22:1(13Z)/22:1(13Z)/22:6(4Z,7Z,10Z,13Z,16Z,19Z)) (PMID 2833496, 22578199); TG(22:1(13Z)/22:1(13Z)/O-18:0) (PMID 2833496, 22578199); TG(22:1(13Z)/24:1(15Z)/22:1(13Z)) (PMID 2833496, 22578199); TG(22:1(13Z)/24:1(15Z)/24:1(15Z)) (PMID 2833496, 22578199); TG(22:1(13Z)/24:1(15Z)/18:2(9Z,12Z)) (PMID 2833496, 22578199); TG(22:1(13Z)/24:1(15Z)/18:3(6Z,9Z,12Z)) (PMID 2833496, 22578199); TG(22:1(13Z)/24:1(15Z)/20:2n6) (PMID 2833496, 22578199); TG(22:1(13Z)/24:1(15Z)/20:3n6) (PMID 2833496, 22578199); TG(22:1(13Z)/24:1(15Z)/20:4(5Z,8Z,11Z,14Z)) (PMID 2833496, 22578199); TG(22:1(13Z)/24:1(15Z)/22:2(13Z,16Z)) (PMID 2833496, 22578199); TG(22:1(13Z)/24:1(15Z)/22:4(7Z,10Z,13Z,16Z)) (PMID 2833496, 22578199); TG(22:1(13Z)/24:1(15Z)/22:5(4Z,7Z,10Z,13Z,16Z)) (PMID 2833496, 22578199); TG(22:1(13Z)/24:1(15Z)/18:3(9Z,12Z,15Z)) (PMID 2833496, 22578199); TG(22:1(13Z)/24:1(15Z)/18:4(6Z,9Z,12Z,15Z)) (PMID 2833496, 22578199); TG(22:1(13Z)/24:1(15Z)/20:4(8Z,11Z,14Z,17Z)) (PMID 2833496, 22578199); TG(22:1(13Z)/24:1(15Z)/20:5(5Z,8Z,11Z,14Z,17Z)) (PMID 2833496, 22578199); TG(22:1(13Z)/24:1(15Z)/22:5(7Z,10Z,13Z,16Z,19Z)) (PMID 2833496, 22578199); TG(22:1(13Z)/24:1(15Z)/22:6(4Z,7Z,10Z,13Z,16Z,19Z)) (PMID 2833496, 22578199); TG(22:1(13Z)/24:1(15Z)/O-18:0) (PMID 2833496, 22578199); TG(22:1(13Z)/18:2(9Z,12Z)/22:1(13Z)) (PMID 2833496, 22578199); TG(22:1(13Z)/18:2(9Z,12Z)/24:1(15Z)) (PMID 2833496, 22578199); TG(22:1(13Z)/18:2(9Z,12Z)/18:2(9Z,12Z)) (PMID 2833496, 22578199); TG(22:1(13Z)/18:2(9Z,12Z)/18:3(6Z,9Z,12Z)) (PMID 2833496, 22578199); TG(22:1(13Z)/18:2(9Z,12Z)/20:2n6) (PMID 2833496, 22578199); TG(22:1(13Z)/18:2(9Z,12Z)/20:3n6) (PMID 2833496, 22578199); TG(22:1(13Z)/18:2(9Z,12Z)/20:4(5Z,8Z,11Z,14Z)) (PMID 2833496, 22578199); TG(22:1(13Z)/18:2(9Z,12Z)/22:2(13Z,16Z)) (PMID 2833496, 22578199); TG(22:1(13Z)/18:2(9Z,12Z)/22:4(7Z,10Z,13Z,16Z)) (PMID 2833496, 22578199); TG(22:1(13Z)/18:2(9Z,12Z)/22:5(4Z,7Z,10Z,13Z,16Z)) (PMID 2833496, 22578199); TG(22:1(13Z)/18:2(9Z,12Z)/18:3(9Z,12Z,15Z)) (PMID 2833496, 22578199); TG(22:1(13Z)/18:2(9Z,12Z)/18:4(6Z,9Z,12Z,15Z)) (PMID 2833496, 22578199); TG(22:1(13Z)/18:2(9Z,12Z)/20:4(8Z,11Z,14Z,17Z)) (PMID 2833496, 22578199); TG(22:1(13Z)/18:2(9Z,12Z)/20:5(5Z,8Z,11Z,14Z,17Z)) (PMID 2833496, 22578199); TG(22:1(13Z)/18:2(9Z,12Z)/22:5(7Z,10Z,13Z,16Z,19Z)) (PMID 2833496, 22578199); TG(22:1(13Z)/18:2(9Z,12Z)/22:6(4Z,7Z,10Z,13Z,16Z,19Z)) (PMID 2833496, 22578199); TG(22:1(13Z)/18:2(9Z,12Z)/O-18:0) (PMID 2833496, 22578199); TG(22:1(13Z)/18:3(6Z,9Z,12Z)/22:1(13Z)) (PMID 2833496, 22578199); TG(22:1(13Z)/18:3(6Z,9Z,12Z)/24:1(15Z)) (PMID 2833496, 22578199); TG(22:1(13Z)/18:3(6Z,9Z,12Z)/18:2(9Z,12Z)) (PMID 2833496, 22578199); TG(22:1(13Z)/18:3(6Z,9Z,12Z)/18:3(6Z,9Z,12Z)) (PMID 2833496, 22578199); TG(22:1(13Z)/18:3(6Z,9Z,12Z)/20:2n6) (PMID 2833496, 22578199); TG(22:1(13Z)/18:3(6Z,9Z,12Z)/20:3n6) (PMID 2833496, 22578199); TG(22:1(13Z)/18:3(6Z,9Z,12Z)/20:4(5Z,8Z,11Z,14Z)) (PMID 2833496, 22578199); TG(22:1(13Z)/18:3(6Z,9Z,12Z)/22:2(13Z,16Z)) (PMID 2833496, 22578199); TG(22:1(13Z)/18:3(6Z,9Z,12Z)/22:4(7Z,10Z,13Z,16Z)) (PMID 2833496, 22578199); TG(22:1(13Z)/18:3(6Z,9Z,12Z)/22:5(4Z,7Z,10Z,13Z,16Z)) (PMID 2833496, 22578199); TG(22:1(13Z)/18:3(6Z,9Z,12Z)/18:3(9Z,12Z,15Z)) (PMID 2833496, 22578199); TG(22:1(13Z)/18:3(6Z,9Z,12Z)/18:4(6Z,9Z,12Z,15Z)) (PMID 2833496, 22578199); TG(22:1(13Z)/18:3(6Z,9Z,12Z)/20:4(8Z,11Z,14Z,17Z)) (PMID 2833496, 22578199); TG(22:1(13Z)/18:3(6Z,9Z,12Z)/20:5(5Z,8Z,11Z,14Z,17Z)) (PMID 2833496, 22578199); TG(22:1(13Z)/18:3(6Z,9Z,12Z)/22:5(7Z,10Z,13Z,16Z,19Z)) (PMID 2833496, 22578199); TG(22:1(13Z)/18:3(6Z,9Z,12Z)/22:6(4Z,7Z,10Z,13Z,16Z,19Z)) (PMID 2833496, 22578199); TG(22:1(13Z)/18:3(6Z,9Z,12Z)/O-18:0) (PMID 2833496, 22578199); TG(22:1(13Z)/20:2n6/22:1(13Z)) (PMID 2833496, 22578199); TG(22:1(13Z)/20:2n6/24:1(15Z)) (PMID 2833496, 22578199); TG(22:1(13Z)/20:2n6/18:2(9Z,12Z)) (PMID 2833496, 22578199); TG(22:1(13Z)/20:2n6/18:3(6Z,9Z,12Z)) (PMID 2833496, 22578199); TG(22:1(13Z)/20:2n6/20:2n6) (PMID 2833496, 22578199); TG(22:1(13Z)/20:2n6/20:3n6) (PMID 2833496, 22578199); TG(22:1(13Z)/20:2n6/20:4(5Z,8Z,11Z,14Z)) (PMID 2833496, 22578199); TG(22:1(13Z)/20:2n6/22:2(13Z,16Z)) (PMID 2833496, 22578199); TG(22:1(13Z)/20:2n6/22:4(7Z,10Z,13Z,16Z)) (PMID 2833496, 22578199); TG(22:1(13Z)/20:2n6/22:5(4Z,7Z,10Z,13Z,16Z)) (PMID 2833496, 22578199); TG(22:1(13Z)/20:2n6/18:3(9Z,12Z,15Z)) (PMID 2833496, 22578199); TG(22:1(13Z)/20:2n6/18:4(6Z,9Z,12Z,15Z)) (PMID 2833496, 22578199); TG(22:1(13Z)/20:2n6/20:4(8Z,11Z,14Z,17Z)) (PMID 2833496, 22578199); TG(22:1(13Z)/20:2n6/20:5(5Z,8Z,11Z,14Z,17Z)) (PMID 2833496, 22578199); TG(22:1(13Z)/20:2n6/22:5(7Z,10Z,13Z,16Z,19Z)) (PMID 2833496, 22578199); TG(22:1(13Z)/19:2n6/22:6(4Z,7Z,10Z,13Z,16Z,19Z)) (PMID 2833496, 22578199); TG(22:1(13Z)/20:2n6/O-18:0) (PMID 2833496, 22578199); TG(22:1(13Z)/20:3n6/22:1(13Z)) (PMID 2833496, 22578199); TG(22:1(13Z)/20:3n6/24:1(15Z)) (PMID 2833496, 22578199); TG(22:1(13Z)/20:3n6/18:2(9Z,12Z)) (PMID 2833496, 22578199); TG(22:1(13Z)/20:3n6/18:3(6Z,9Z,12Z)) (PMID 2833496, 22578199); TG(22:1(13Z)/20:3n6/20:2n6) (PMID 2833496, 22578199); TG(22:1(13Z)/20:3n6/20:3n6) (PMID 2833496, 22578199); TG(22:1(13Z)/20:3n6/20:4(5Z,8Z,11Z,14Z)) (PMID 2833496, 22578199); TG(22:1(13Z)/20:3n6/22:2(13Z,16Z)) (PMID 2833496, 22578199); TG(22:1(13Z)/20:3n6/22:4(7Z,10Z,13Z,16Z)) (PMID 2833496, 22578199); TG(22:1(13Z)/20:3n6/22:5(4Z,7Z,10Z,13Z,16Z)) (PMID 2833496, 22578199); TG(22:1(13Z)/20:3n6/18:3(9Z,12Z,15Z)) (PMID 2833496, 22578199); TG(22:1(13Z)/20:3n6/18:4(6Z,9Z,12Z,15Z)) (PMID 2833496, 22578199); TG(22:1(13Z)/20:3n6/20:4(8Z,11Z,14Z,17Z)) (PMID 2833496, 22578199); TG(22:1(13Z)/20:3n6/20:5(5Z,8Z,11Z,14Z,17Z)) (PMID 2833496, 22578199); TG(22:1(13Z)/20:3n6/22:5(7Z,10Z,13Z,16Z,19Z)) (PMID 2833496, 22578199); TG(22:1(13Z)/20:3n6/22:6(4Z,7Z,10Z,13Z,16Z,19Z)) (PMID 2833496, 22578199); TG(22:1(13Z)/20:3n6/O-18:0) (PMID 2833496, 22578199); TG(22:1(13Z)/20:4(5Z,8Z,11Z,14Z)/22:1(13Z)) (PMID 2833496, 22578199); TG(22:1(13Z)/20:4(5Z,8Z,11Z,14Z)/24:1(15Z)) (PMID 2833496, 22578199); TG(22:1(13Z)/20:4(5Z,8Z,11Z,14Z)/18:2(9Z,12Z)) (PMID 2833496, 22578199); TG(22:1(13Z)/20:4(5Z,8Z,11Z,14Z)/18:3(6Z,9Z,12Z)) (PMID 2833496, 22578199); TG(22:1(13Z)/20:4(5Z,8Z,11Z,14Z)/20:2n6) (PMID 2833496, 22578199); TG(22:1(13Z)/20:4(5Z,8Z,11Z,14Z)/20:3n6) (PMID 2833496, 22578199); TG(22:1(13Z)/20:4(5Z,8Z,11Z,14Z)/20:4(5Z,8Z,11Z,14Z)) (PMID 2833496, 22578199); TG(22:1(13Z)/20:4(5Z,8Z,11Z,14Z)/22:2(13Z,16Z)) (PMID 2833496, 22578199); TG(22:1(13Z)/20:4(5Z,8Z,11Z,14Z)/22:4(7Z,10Z,13Z,16Z)) (PMID 2833496, 22578199); TG(22:1(13Z)/20:4(5Z,8Z,11Z,14Z)/22:5(4Z,7Z,10Z,13Z,16Z)) (PMID 2833496, 22578199); TG(22:1(13Z)/20:4(5Z,8Z,11Z,14Z)/18:3(9Z,12Z,15Z)) (PMID 2833496, 22578199); TG(22:1(13Z)/20:4(5Z,8Z,11Z,14Z)/18:4(6Z,9Z,12Z,15Z)) (PMID 2833496, 22578199); TG(22:1(13Z)/20:4(5Z,8Z,11Z,14Z)/20:4(8Z,11Z,14Z,17Z)) (PMID 2833496, 22578199); TG(22:1(13Z)/20:4(5Z,8Z,11Z,14Z)/20:5(5Z,8Z,11Z,14Z,17Z)) (PMID 2833496, 22578199); TG(22:1(13Z)/20:4(5Z,8Z,11Z,14Z)/22:5(7Z,10Z,13Z,16Z,19Z)) (PMID 2833496, 22578199); TG(22:1(13Z)/20:4(5Z,8Z,11Z,14Z)/22:6(4Z,7Z,10Z,13Z,16Z,19Z)) (PMID 2833496, 22578199); TG(22:1(13Z)/20:4(5Z,8Z,11Z,14Z)/O-18:0) (PMID 2833496, 22578199); TG(22:1(13Z)/22:2(13Z,16Z)/22:1(13Z)) (PMID 2833496, 22578199); TG(22:1(13Z)/22:2(13Z,16Z)/24:1(15Z)) (PMID 2833496, 22578199); TG(22:1(13Z)/22:2(13Z,16Z)/18:2(9Z,12Z)) (PMID 2833496, 22578199); TG(22:1(13Z)/22:2(13Z,16Z)/18:3(6Z,9Z,12Z)) (PMID 2833496, 22578199); TG(22:1(13Z)/22:2(13Z,16Z)/20:2n6) (PMID 2833496, 22578199); TG(22:1(13Z)/22:2(13Z,16Z)/20:3n6) (PMID 2833496, 22578199); TG(22:1(13Z)/22:2(13Z,16Z)/20:4(5Z,8Z,11Z,14Z)) (PMID 2833496, 22578199); TG(22:1(13Z)/22:2(13Z,16Z)/22:2(13Z,16Z)) (PMID 2833496, 22578199); TG(22:1(13Z)/22:2(13Z,16Z)/22:4(7Z,10Z,13Z,16Z)) (PMID 2833496, 22578199); TG(22:1(13Z)/22:2(13Z,16Z)/22:5(4Z,7Z,10Z,13Z,16Z)) (PMID 2833496, 22578199); TG(22:1(13Z)/22:2(13Z,16Z)/18:3(9Z,12Z,15Z)) (PMID 2833496, 22578199); TG(22:1(13Z)/22:2(13Z,16Z)/18:4(6Z,9Z,12Z,15Z)) (PMID 2833496, 22578199); TG(22:1(13Z)/22:2(13Z,16Z)/20:4(8Z,11Z,14Z,17Z)) (PMID 2833496, 22578199); TG(22:1(13Z)/22:2(13Z,16Z)/20:5(5Z,8Z,11Z,14Z,17Z)) (PMID 2833496, 22578199); TG(22:1(13Z)/22:2(13Z,16Z)/22:5(7Z,10Z,13Z,16Z,19Z)) (PMID 2833496, 22578199); TG(22:1(13Z)/22:2(13Z,16Z)/22:6(4Z,7Z,10Z,13Z,16Z,19Z)) (PMID 2833496, 22578199); TG(22:1(13Z)/22:2(13Z,16Z)/O-18:0) (PMID 2833496, 22578199); TG(22:1(13Z)/22:4(7Z,10Z,13Z,16Z)/22:1(13Z)) (PMID 2833496, 22578199); TG(22:1(13Z)/22:4(7Z,10Z,13Z,16Z)/24:1(15Z)) (PMID 2833496, 22578199); TG(22:1(13Z)/22:4(7Z,10Z,13Z,16Z)/18:2(9Z,12Z)) (PMID 2833496, 22578199); TG(22:1(13Z)/22:4(7Z,10Z,13Z,16Z)/18:3(6Z,9Z,12Z)) (PMID 2833496, 22578199); TG(22:1(13Z)/22:4(7Z,10Z,13Z,16Z)/20:2n6) (PMID 2833496, 22578199); TG(22:1(13Z)/22:4(7Z,10Z,13Z,16Z)/20:3n6) (PMID 2833496, 22578199); TG(22:1(13Z)/22:4(7Z,10Z,13Z,16Z)/20:4(5Z,8Z,11Z,14Z)) (PMID 2833496, 22578199); TG(22:1(13Z)/22:4(7Z,10Z,13Z,16Z)/22:2(13Z,16Z)) (PMID 2833496, 22578199); TG(22:1(13Z)/22:4(7Z,10Z,13Z,16Z)/22:4(7Z,10Z,13Z,16Z)) (PMID 2833496, 22578199); TG(22:1(13Z)/22:4(7Z,10Z,13Z,16Z)/22:5(4Z,7Z,10Z,13Z,16Z)) (PMID 2833496, 22578199); TG(22:1(13Z)/22:4(7Z,10Z,13Z,16Z)/18:3(9Z,12Z,15Z)) (PMID 2833496, 22578199); TG(22:1(13Z)/22:4(7Z,10Z,13Z,16Z)/18:4(6Z,9Z,12Z,15Z)) (PMID 2833496, 22578199); TG(22:1(13Z)/22:4(7Z,10Z,13Z,16Z)/20:4(8Z,11Z,14Z,17Z)) (PMID 2833496, 22578199); TG(22:1(13Z)/22:4(7Z,10Z,13Z,16Z)/20:5(5Z,8Z,11Z,14Z,17Z)) (PMID 2833496, 22578199); TG(22:1(13Z)/22:4(7Z,10Z,13Z,16Z)/22:5(7Z,10Z,13Z,16Z,19Z)) (PMID 2833496, 22578199); TG(22:1(13Z)/22:4(7Z,10Z,13Z,16Z)/22:6(4Z,7Z,10Z,13Z,16Z,19Z)) (PMID 2833496, 22578199); TG(22:1(13Z)/22:4(7Z,10Z,13Z,16Z)/O-18:0) (PMID 2833496, 22578199); TG(22:1(13Z)/22:5(4Z,7Z,10Z,13Z,16Z)/22:1(13Z)) (PMID 2833496, 22578199); TG(22:1(13Z)/22:5(4Z,7Z,10Z,13Z,16Z)/24:1(15Z)) (PMID 2833496, 22578199); TG(22:1(13Z)/22:5(4Z,7Z,10Z,13Z,16Z)/18:2(9Z,12Z)) (PMID 2833496, 22578199); TG(22:1(13Z)/22:5(4Z,7Z,10Z,13Z,16Z)/18:3(6Z,9Z,12Z)) (PMID 2833496, 22578199); TG(22:1(13Z)/22:5(4Z,7Z,10Z,13Z,16Z)/20:2n6) (PMID 2833496, 22578199); TG(22:1(13Z)/22:5(4Z,7Z,10Z,13Z,16Z)/20:3n6) (PMID 2833496, 22578199); TG(22:1(13Z)/22:5(4Z,7Z,10Z,13Z,16Z)/20:4(5Z,8Z,11Z,14Z)) (PMID 2833496, 22578199); TG(22:1(13Z)/22:5(4Z,7Z,10Z,13Z,16Z)/22:2(13Z,16Z)) (PMID 2833496, 22578199); TG(22:1(13Z)/22:5(4Z,7Z,10Z,13Z,16Z)/22:4(7Z,10Z,13Z,16Z)) (PMID 2833496, 22578199); TG(22:1(13Z)/22:5(4Z,7Z,10Z,13Z,16Z)/22:5(4Z,7Z,10Z,13Z,16Z)) (PMID 2833496, 22578199); TG(22:1(13Z)/22:5(4Z,7Z,10Z,13Z,16Z)/18:3(9Z,12Z,15Z)) (PMID 2833496, 22578199); TG(22:1(13Z)/22:5(4Z,7Z,10Z,13Z,16Z)/18:4(6Z,9Z,12Z,15Z)) (PMID 2833496, 22578199); TG(22:1(13Z)/22:5(4Z,7Z,10Z,13Z,16Z)/20:4(8Z,11Z,14Z,17Z)) (PMID 2833496, 22578199); TG(22:1(13Z)/22:5(4Z,7Z,10Z,13Z,16Z)/20:5(5Z,8Z,11Z,14Z,17Z)) (PMID 2833496, 22578199); TG(22:1(13Z)/22:5(4Z,7Z,10Z,13Z,16Z)/22:5(7Z,10Z,13Z,16Z,19Z)) (PMID 2833496, 22578199); TG(22:1(13Z)/22:5(4Z,7Z,10Z,13Z,16Z)/22:6(4Z,7Z,10Z,13Z,16Z,19Z)) (PMID 2833496, 22578199); TG(22:1(13Z)/22:5(4Z,7Z,10Z,13Z,16Z)/O-18:0) (PMID 2833496, 22578199); TG(22:1(13Z)/18:3(9Z,12Z,15Z)/22:1(13Z)) (PMID 2833496, 22578199); TG(22:1(13Z)/18:3(9Z,12Z,15Z)/24:1(15Z)) (PMID 2833496, 22578199); TG(22:1(13Z)/18:3(9Z,12Z,15Z)/18:2(9Z,12Z)) (PMID 2833496, 22578199); TG(22:1(13Z)/18:3(9Z,12Z,15Z)/18:3(6Z,9Z,12Z)) (PMID 2833496, 22578199); TG(22:1(13Z)/18:3(9Z,12Z,15Z)/20:2n6) (PMID 2833496, 22578199); TG(22:1(13Z)/18:3(9Z,12Z,15Z)/20:3n6) (PMID 2833496, 22578199); TG(22:1(13Z)/18:3(9Z,12Z,15Z)/20:4(5Z,8Z,11Z,14Z)) (PMID 2833496, 22578199); TG(22:1(13Z)/18:3(9Z,12Z,15Z)/22:2(13Z,16Z)) (PMID 2833496, 22578199); TG(22:1(13Z)/18:3(9Z,12Z,15Z)/22:4(7Z,10Z,13Z,16Z)) (PMID 2833496, 22578199); TG(22:1(13Z)/18:3(9Z,12Z,15Z)/22:5(4Z,7Z,10Z,13Z,16Z)) (PMID 2833496, 22578199); TG(22:1(13Z)/18:3(9Z,12Z,15Z)/18:3(9Z,12Z,15Z)) (PMID 2833496, 22578199); TG(22:1(13Z)/18:3(9Z,12Z,15Z)/18:4(6Z,9Z,12Z,15Z)) (PMID 2833496, 22578199); TG(22:1(13Z)/18:3(9Z,12Z,15Z)/20:4(8Z,11Z,14Z,17Z)) (PMID 2833496, 22578199); TG(22:1(13Z)/18:3(9Z,12Z,15Z)/20:5(5Z,8Z,11Z,14Z,17Z)) (PMID 2833496, 22578199); TG(22:1(13Z)/18:3(9Z,12Z,15Z)/22:5(7Z,10Z,13Z,16Z,19Z)) (PMID 2833496, 22578199); TG(22:1(13Z)/18:3(9Z,12Z,15Z)/22:6(4Z,7Z,10Z,13Z,16Z,19Z)) (PMID 2833496, 22578199); TG(22:1(13Z)/18:3(9Z,12Z,15Z)/O-18:0) (PMID 2833496, 22578199); TG(22:1(13Z)/18:4(6Z,9Z,12Z,15Z)/22:1(13Z)) (PMID 2833496, 22578199); TG(22:1(13Z)/18:4(6Z,9Z,12Z,15Z)/24:1(15Z)) (PMID 2833496, 22578199); TG(22:1(13Z)/18:4(6Z,9Z,12Z,15Z)/18:2(9Z,12Z)) (PMID 2833496, 22578199); TG(22:1(13Z)/18:4(6Z,9Z,12Z,15Z)/18:3(6Z,9Z,12Z)) (PMID 2833496, 22578199); TG(22:1(13Z)/18:4(6Z,9Z,12Z,15Z)/20:2n6) (PMID 2833496, 22578199); TG(22:1(13Z)/18:4(6Z,9Z,12Z,15Z)/20:3n6) (PMID 2833496, 22578199); TG(22:1(13Z)/18:4(6Z,9Z,12Z,15Z)/20:4(5Z,8Z,11Z,14Z)) (PMID 2833496, 22578199); TG(22:1(13Z)/18:4(6Z,9Z,12Z,15Z)/22:2(13Z,16Z)) (PMID 2833496, 22578199); TG(22:1(13Z)/18:4(6Z,9Z,12Z,15Z)/22:4(7Z,10Z,13Z,16Z)) (PMID 2833496, 22578199); TG(22:1(13Z)/18:4(6Z,9Z,12Z,15Z)/22:5(4Z,7Z,10Z,13Z,16Z)) (PMID 2833496, 22578199); TG(22:1(13Z)/18:4(6Z,9Z,12Z,15Z)/18:3(9Z,12Z,15Z)) (PMID 2833496, 22578199); TG(22:1(13Z)/18:4(6Z,9Z,12Z,15Z)/18:4(6Z,9Z,12Z,15Z)) (PMID 2833496, 22578199); TG(22:1(13Z)/18:4(6Z,9Z,12Z,15Z)/20:4(8Z,11Z,14Z,17Z)) (PMID 2833496, 22578199); TG(22:1(13Z)/18:4(6Z,9Z,12Z,15Z)/20:5(5Z,8Z,11Z,14Z,17Z)) (PMID 2833496, 22578199); TG(22:1(13Z)/18:4(6Z,9Z,12Z,15Z)/22:5(7Z,10Z,13Z,16Z,19Z)) (PMID 2833496, 22578199); TG(22:1(13Z)/18:4(6Z,9Z,12Z,15Z)/22:6(4Z,7Z,10Z,13Z,16Z,19Z)) (PMID 2833496, 22578199); TG(22:1(13Z)/18:4(6Z,9Z,12Z,15Z)/O-18:0) (PMID 2833496, 22578199); TG(22:1(13Z)/20:4(8Z,11Z,14Z,17Z)/22:1(13Z)) (PMID 2833496, 22578199); TG(22:1(13Z)/20:4(8Z,11Z,14Z,17Z)/24:1(15Z)) (PMID 2833496, 22578199); TG(22:1(13Z)/20:4(8Z,11Z,14Z,17Z)/18:2(9Z,12Z)) (PMID 2833496, 22578199); TG(22:1(13Z)/20:4(8Z,11Z,14Z,17Z)/18:3(6Z,9Z,12Z)) (PMID 2833496, 22578199); TG(22:1(13Z)/20:4(8Z,11Z,14Z,17Z)/20:2n6) (PMID 2833496, 22578199); TG(22:1(13Z)/20:4(8Z,11Z,14Z,17Z)/20:3n6) (PMID 2833496, 22578199); TG(22:1(13Z)/20:4(8Z,11Z,14Z,17Z)/20:4(5Z,8Z,11Z,14Z)) (PMID 2833496, 22578199); TG(22:1(13Z)/20:4(8Z,11Z,14Z,17Z)/22:2(13Z,16Z)) (PMID 2833496, 22578199); TG(22:1(13Z)/20:4(8Z,11Z,14Z,17Z)/22:4(7Z,10Z,13Z,16Z)) (PMID 2833496, 22578199); TG(22:1(13Z)/20:4(8Z,11Z,14Z,17Z)/22:5(4Z,7Z,10Z,13Z,16Z)) (PMID 2833496, 22578199); TG(22:1(13Z)/20:4(8Z,11Z,14Z,17Z)/18:3(9Z,12Z,15Z)) (PMID 2833496, 22578199); TG(22:1(13Z)/20:4(8Z,11Z,14Z,17Z)/18:4(6Z,9Z,12Z,15Z)) (PMID 2833496, 22578199); TG(22:1(13Z)/20:4(8Z,11Z,14Z,17Z)/20:4(8Z,11Z,14Z,17Z)) (PMID 2833496, 22578199); TG(22:1(13Z)/20:4(8Z,11Z,14Z,17Z)/20:5(5Z,8Z,11Z,14Z,17Z)) (PMID 2833496, 22578199); TG(22:1(13Z)/20:4(8Z,11Z,14Z,17Z)/22:5(7Z,10Z,13Z,16Z,19Z)) (PMID 2833496, 22578199); TG(22:1(13Z)/20:4(8Z,11Z,14Z,17Z)/22:6(4Z,7Z,10Z,13Z,16Z,19Z)) (PMID 2833496, 22578199); TG(22:1(13Z)/20:4(8Z,11Z,14Z,17Z)/O-18:0) (PMID 2833496, 22578199); TG(22:1(13Z)/20:5(5Z,8Z,11Z,14Z,17Z)/22:1(13Z)) (PMID 2833496, 22578199); TG(22:1(13Z)/20:5(5Z,8Z,11Z,14Z,17Z)/24:1(15Z)) (PMID 2833496, 22578199); TG(22:1(13Z)/20:5(5Z,8Z,11Z,14Z,17Z)/18:2(9Z,12Z)) (PMID 2833496, 22578199); TG(22:1(13Z)/20:5(5Z,8Z,11Z,14Z,17Z)/18:3(6Z,9Z,12Z)) (PMID 2833496, 22578199); TG(22:1(13Z)/20:5(5Z,8Z,11Z,14Z,17Z)/20:2n6) (PMID 2833496, 22578199); TG(22:1(13Z)/20:5(5Z,8Z,11Z,14Z,17Z)/20:3n6) (PMID 2833496, 22578199); TG(22:1(13Z)/20:5(5Z,8Z,11Z,14Z,17Z)/20:4(5Z,8Z,11Z,14Z)) (PMID 2833496, 22578199); TG(22:1(13Z)/20:5(5Z,8Z,11Z,14Z,17Z)/22:2(13Z,16Z)) (PMID 2833496, 22578199); TG(22:1(13Z)/20:5(5Z,8Z,11Z,14Z,17Z)/22:4(7Z,10Z,13Z,16Z)) (PMID 2833496, 22578199); TG(22:1(13Z)/20:5(5Z,8Z,11Z,14Z,17Z)/22:5(4Z,7Z,10Z,13Z,16Z)) (PMID 2833496, 22578199); TG(22:1(13Z)/20:5(5Z,8Z,11Z,14Z,17Z)/18:3(9Z,12Z,15Z)) (PMID 2833496, 22578199); TG(22:1(13Z)/20:5(5Z,8Z,11Z,14Z,17Z)/18:4(6Z,9Z,12Z,15Z)) (PMID 2833496, 22578199); TG(22:1(13Z)/20:5(5Z,8Z,11Z,14Z,17Z)/20:4(8Z,11Z,14Z,17Z)) (PMID 2833496, 22578199); TG(22:1(13Z)/20:5(5Z,8Z,11Z,14Z,17Z)/20:5(5Z,8Z,11Z,14Z,17Z)) (PMID 2833496, 22578199); TG(22:1(13Z)/20:5(5Z,8Z,11Z,14Z,17Z)/22:5(7Z,10Z,13Z,16Z,19Z)) (PMID 2833496, 22578199); TG(22:1(13Z)/20:5(5Z,8Z,11Z,14Z,17Z)/22:6(4Z,7Z,10Z,13Z,16Z,19Z)) (PMID 2833496, 22578199); TG(22:1(13Z)/20:5(5Z,8Z,11Z,14Z,17Z)/O-18:0) (PMID 2833496, 22578199)

Protein: Cholesteryl ester transfer protein (gene CETP, UniProt P11597, HMDBP01622, locus 16q21); also called Lipid transfer protein I (part 27 of 41)